Cardiolipin Biosynthesis CL(8:0/i-17:0/i-19:0/a-21:0) (SMP0451376)

Organism: Homo sapiens
Category: Metabolite Pathway / Metabolic

Reactions among these elements:
1. Dihydroxyacetone phosphate + NADH => Glycerol 3-phosphate + NAD; catalyst: Glycerol-3-phosphate dehydrogenase [NAD(+)], cytoplasmic (GPD1)
2. Octanoyl-CoA + Glycerol 3-phosphate => Coenzyme A + LysoPA(8:0/0:0); catalyst: Glycerol-3-phosphate acyltransferase (GPAM)
3. LysoPA(8:0/0:0) + Isoheptadecanoyl-CoA => Coenzyme A + PA(8:0/i-17:0); catalyst: 1-Acyl-sn-glycerol-3-phosphate acyltransferase epsilon

Proteins:
Glycerol-3-phosphate dehydrogenase [NAD(+)], cytoplasmic (GPD1, P21695); 1-Acyl-sn-glycerol-3-phosphate acyltransferase epsilon (AGPAT5, Q9NUQ2); Phosphatidate cytidylyltransferase 2 (CDS2, O95674); CDP-diacylglycerol--glycerol-3-phosphate 3-phosphatidyltransferase, mitochondrial (PGS1, Q32NB8); Phosphatidylglycerophosphatase and protein-tyrosine phosphatase 1 (PTPMT1, Q8WUK0); Cardiolipin synthase (CRLS1, Q9UJA2); Glycerol-3-phosphate acyltransferase

Genes in the diagram:
GPAM

Metabolites:
CDP-DG(i-19:0/a-21:0); Coenzyme A; Cytidine monophosphate; Cytidine triphosphate; Dihydroxyacetone phosphate; Glycerol 3-phosphate; Hydrogen Ion; Isoheptadecanoyl-CoA; LysoPA(8:0/0:0); NAD; NADH; Octanoyl-CoA; PA(8:0/i-17:0); PG(16:0/16:0); Phosphate; Pyrophosphate; Water

Summary:
Cardiolipin (CL) is an important component of the inner mitochondrial membrane where it constitutes about 20% of the total lipid composition. It is essential for the optimal function of numerous enzymes that are involved in mitochondrial energy metabolism (Wikipedia). Cardiolipin biosynthesis occurs mainly in the mitochondria, but there also exists an alternative synthesis route for CDP-diacylglycerol that takes place in the endoplasmic reticulum. This second route may supplement this pathway. All membrane-localized enzymes are coloured dark green in the image. First, dihydroxyacetone phosphate (or glycerone phosphate) from glycolysis is used by the cytosolic enzyme glycerol-3-phosphate dehydrogenase [NAD(+)] to synthesize sn-glycerol 3-phosphate. Second, the mitochondrial outer membrane enzyme glycerol-3-phosphate acyltransferase esterifies an acyl-group to the sn-1 position of sn-glycerol 3-phosphate to form 1-acyl-sn-glycerol 3-phosphate (lysophosphatidic acid or LPA). Third, the enzyme 1-acyl-sn-glycerol-3-phosphate acyltransferase converts LPA into phosphatidic acid (PA or 1,2-diacyl-sn-glycerol 3-phosphate) by esterifying an acyl-group to the sn-2 position of the glycerol backbone. PA is then transferred to the inner mitochondrial membrane to continue cardiolipin synthesis. Fourth, magnesium-dependent phosphatidate cytidylyltransferase catalyzes the conversion of PA into CDP-diacylglycerol. Fifth, CDP-diacylglycerol--glycerol-3-phosphate 3-phosphatidyltransferase synthesizes phosphatidylglycerophosphate (PGP). Sixth, phosphatidylglycerophosphatase and protein-tyrosine phosphatase dephosphorylates PGP to form phosphatidylglycerol (PG). Last, cardiolipin synthase catalyzes the synthesis of cardiolipin by transferring a phosphatidyl group from a second CDP-diacylglycerol to PG. It requires a divalent metal cation cofactor.

References:
PMID 16678169, PMID 21173190, PMID 22409430, PMID 18238778, PMID 16460752, PMID 24549054, PMID 7772607, PMID 14702039, PMID 17974005